Pyrimidine metabolism in an organism or community that the file does not name
Subsystem of AAA027M14_SEED_model (joshamilton/Hamilton_acI_2017), a genome-scale metabolic model of an organism or community that the file does not name. It holds 16 reactions and 17 genes.
The model file names no subsystems; reactions are grouped by the subsystem or pathway that their identifiers have in BiGG, VMH, KEGG or MetaCyc, so a group may be only a fragment of its pathway.

1. ATP:thymidine 5'-phosphotransferase, EC 2.7.1.21
   ATP + Thymidine ⇌ dTMP + ADP  (cytosol_0)
   Genes: AAA027M14_CDS_1458

2. ATP:dTMP phosphotransferase, EC 2.7.4.9
   ATP + dTMP ⇌ dTDP + ADP  (cytosol_0)
   Genes: AAA027M14_CDS_1351

3. Cytidine aminohydrolase, EC 3.5.4.5
   Cytidine + H+ + H2O → Uridine + NH3  (cytosol_0)
   Genes: AAA027M14_CDS_1009

4. (S)-Dihydroorotate:oxygen oxidoreductase, EC 1.3.99.11
   S-Dihydroorotate + O2 → Orotate + H2O2  (cytosol_0)
   Genes: AAA027M14_CDS_1437 and AAA027M14_CDS_1438

5. Orotidine-5'-phosphate:pyrophosphate phosphoribosyltransferase, EC 2.4.2.10
   Orotate + PRPP → PPi + Orotidylic acid  (cytosol_0)
   Genes: AAA027M14_CDS_1361

6. Orotidine-5'-phosphate carboxy-lyase, EC 4.1.1.23
   H+ + Orotidylic acid → UMP + CO2  (cytosol_0)
   Genes: AAA027M14_CDS_1439

7. (S)-Dihydroorotate amidohydrolase, EC 3.5.2.3
   H2O + S-Dihydroorotate ⇌ H+ + N-Carbamoyl-L-aspartate  (cytosol_0)
   Genes: AAA027M14_CDS_1434

8. Deoxycytidine aminohydrolase, EC 3.5.4.5
   H+ + H2O + Deoxycytidine → Deoxyuridine + NH3  (cytosol_0)
   Genes: AAA027M14_CDS_1009

9. ATP:deoxyuridine 5'-phosphotransferase, EC 2.7.1.21
   Deoxyuridine + ATP ⇌ dUMP + ADP  (cytosol_0)
   Genes: AAA027M14_CDS_1458

10. deoxyuridine:orthophosphate 2-deoxy-D-ribosyltransferase, EC 2.4.2.4
   Deoxyuridine + H+ + Phosphate ⇌ Uracil + deoxyribose-1-phosphate  (cytosol_0)
   Genes: AAA027M14_CDS_1014

11. UMP:pyrophosphate phosphoribosyltransferase, EC 2.4.2.9
   Uracil + PRPP → UMP + PPi  (cytosol_0)
   Genes: (AAA027M14_CDS_1432 or AAA027M14_CDS_855) and AAA027M14_CDS_1432

12. Uracil hydro-lyase (adding D-ribose 5-phosphate), EC 4.2.1.70
   Uracil + ribose-5-phosphate → H2O + Pseudouridine 5'-phosphate  (cytosol_0)
   Genes: unknown genes and AAA027M14_CDS_1292 and unknown genes

13. Thymidine:orthophosphate deoxyribosyltransferase, EC 2.4.2.4
   H+ + Thymidine + Phosphate ⇌ Thymine + deoxyribose-1-phosphate  (cytosol_0)
   Genes: AAA027M14_CDS_1010

14. Carbon-dioxide:L-glutamine amido-ligase (ADP-forming,, EC 6.3.5.5
   2 ATP + H2O + L-Glutamine + H2CO3 → H+ + Phosphate + Carbamoylphosphate + L-Glutamate + 2 ADP  (cytosol_0)
   Genes: AAA027M14_CDS_1435 and AAA027M14_CDS_1436

15. Carbamoyl-phosphate:L-aspartate carbamoyltransferase, EC 2.1.3.2
   L-Aspartate + Carbamoylphosphate → 2 H+ + Phosphate + N-Carbamoyl-L-aspartate  (cytosol_0)
   Genes: AAA027M14_CDS_1433

16. TRDR, EC 1.8.1.9
   trdox + H+ + NADPH ⇌ NADP + trdrd  (cytosol_0)
   Genes: AAA027M14_CDS_1381

Genes: AAA027M14_CDS_1433, AAA027M14_CDS_1458, AAA027M14_CDS_1439, AAA027M14_CDS_1009, AAA027M14_CDS_1432, AAA027M14_CDS_855, AAA027M14_CDS_1292, AAA027M14_CDS_1437, AAA027M14_CDS_1438, AAA027M14_CDS_1351, AAA027M14_CDS_1434, AAA027M14_CDS_1010, AAA027M14_CDS_1435, AAA027M14_CDS_1436, AAA027M14_CDS_1381, AAA027M14_CDS_1361, AAA027M14_CDS_1014